# Butanoate metabolism - Geobacillus sp. 12AMOR1
KEGG pathway gea00650
Organism: Geobacillus sp. 12AMOR1 (Prokaryotes > Bacteria > Bacilli > Geobacillus)
Derived from the reference map by orthology, which does not show that the pathway is active here.
Class: Metabolism > Carbohydrate metabolism

## Ketone body biosynthesis, acetyl-CoA => acetoacetate/3-hydroxybutyrate/acetone (module M00088, partly present)
1. Acetyl-CoA <=> Acetoacetyl-CoA. 2 Acetyl-CoA <=> CoA + Acetoacetyl-CoA (R00238, EC 2.3.1.9). Catalysed by acetyl-CoA C-acetyltransferase: thlA (GARCT_01662), mmgA (GARCT_03380).
2. Acetoacetyl-CoA + Acetyl-CoA => (S)-3-Hydroxy-3-methylglutaryl-CoA. Reaction R01978. No gene is listed for this step.
3. (S)-3-Hydroxy-3-methylglutaryl-CoA => Acetoacetate + Acetyl-CoA. (S)-3-Hydroxy-3-methylglutaryl-CoA <=> Acetyl-CoA + Acetoacetate (R01360, EC 4.1.3.4). Catalysed by hydroxymethylglutaryl-CoA lyase: yngG (GARCT_01608).
4. Acetoacetate <=> (R)-3-Hydroxybutanoate. (R)-3-Hydroxybutanoate + NAD+ <=> Acetoacetate + NADH + H+ (R01361, EC 1.1.1.30). Catalysed by 3-hydroxybutyrate dehydrogenase: bdhA_1 (GARCT_01939).
5. From the product of step 3: Acetoacetate => Acetone. Reaction R01366. No gene is listed for this step.

## Further reactions
* Acetoacetate => Acetoacetyl-CoA. ATP + Acetoacetate + CoA <=> AMP + Diphosphate + Acetoacetyl-CoA (R01357, EC 6.2.1.16). Catalysed by acetoacetyl-CoA synthetase: acsA_1 (GARCT_01495).
* Succinate <=> Fumarate. Quinone + Succinate <=> Hydroquinone + Fumarate (R02164, EC 1.3.5.1). Catalysed by succinate dehydrogenase flavoprotein subunit: frdA (GARCT_02714); succinate dehydrogenase iron-sulfur subunit: frdB (GARCT_02713); succinate dehydrogenase cytochrome b subunit: sdhC (GARCT_02715).
* Pyruvate => (S)-2-Acetolactate. (S)-2-Acetolactate + CO2 <=> 2 Pyruvate (R00226, EC 2.2.1.6). Catalysed by acetolactate synthase I/II/III large subunit: ilvI (GARCT_00421), ilvB (GARCT_02704); acetolactate synthase I/III small subunit: ilvH (GARCT_02703).
* Pyruvate => Acetyl-CoA. 2 Reduced ferredoxin + Acetyl-CoA + CO2 + 2 H+ <=> 2 Oxidized ferredoxin + Pyruvate + CoA (R01196, EC 1.2.7.11). Catalysed by 2-oxoglutarate/2-oxoacid ferredoxin oxidoreductase subunit alpha: korA (GARCT_01309); 2-oxoglutarate/2-oxoacid ferredoxin oxidoreductase subunit beta: korB (GARCT_01310).
* Butanoyl-CoA <=> Butanoylphosphate. Butanoyl-CoA + Orthophosphate <=> CoA + Butanoylphosphate (R01174, EC 2.3.1.19). Catalysed by phosphate butyryltransferase: pta_1 (GARCT_02361).
* Butanoyl-CoA => Crotonoyl-CoA. Butanoyl-CoA + FAD <=> FADH2 + Crotonoyl-CoA (R01175, EC 1.3.8.1). Catalysed by butyryl-CoA dehydrogenase: acdA_3 (GARCT_03377).
* Butanoic acid <=> Butanoylphosphate. ATP + Butanoic acid <=> ADP + Butanoylphosphate (R01688, EC 2.7.2.7). Catalysed by butyrate kinase: buk2 (GARCT_02359).
* Crotonoyl-CoA <=> (S)-3-Hydroxybutanoyl-CoA. (S)-3-Hydroxybutanoyl-CoA <=> Crotonoyl-CoA + H2O (R03026, EC 4.2.1.150). Catalysed by short-chain-enoyl-CoA hydratase: paaF (GARCT_01609).
* (S)-3-Hydroxybutanoyl-CoA <=> Acetoacetyl-CoA. (S)-3-Hydroxybutanoyl-CoA + NAD+ <=> Acetoacetyl-CoA + NADH + H+ (R01975, EC 1.1.1.35). Catalysed by 3-hydroxyacyl-CoA dehydrogenase: fadN (GARCT_03050).
* (S)-3-Hydroxybutanoyl-CoA <=> Acetoacetyl-CoA. (S)-3-Hydroxybutanoyl-CoA + NADP+ <=> Acetoacetyl-CoA + NADPH + H+ (R01976, EC 1.1.1.157). Catalysed by 3-hydroxybutyryl-CoA dehydrogenase: mmgB_1 (GARCT_01326), mmgB_2 (GARCT_03379).
* (R)-3-Hydroxybutanoyl-CoA <=> Crotonoyl-CoA. (R)-3-Hydroxybutanoyl-CoA <=> Crotonoyl-CoA + H2O (R03027, EC 4.2.1.55). Catalysed by 3-hydroxybutyryl-CoA dehydratase: paaZ (GARCT_02078).

## Other genes on the map
* phaJ (GARCT_02788): (R)-specific enoyl-CoA hydratase
